A KEGG organism pathway
Organism: Nocardia cyriacigeorgica (Prokaryotes > Bacteria > Actinomycetota > Nocardia) (part 3 of 3)
Derived from the reference map by orthology, which does not show that the pathway is active here.

Further reactions:
  ADP <=> ATP. ATP + NDP <=> ADP + Nucleoside triphosphate (R00331, EC 2.7.4.6). Catalysed by nucleoside-diphosphate kinase: ndk (NOCYR_1414).
  L-Glutamate 5-semialdehyde <=> L-Glutamyl 5-phosphate. L-Glutamate 5-semialdehyde + Orthophosphate + NADP+ <=> L-Glutamyl 5-phosphate + NADPH + H+ (R03313, EC 1.2.1.41). Catalysed by glutamate-5-semialdehyde dehydrogenase: proA (NOCYR_1441).
  N-Acetyl-L-glutamate 5-semialdehyde <=> N-Acetyl-L-glutamate 5-phosphate. N-Acetyl-L-glutamate 5-semialdehyde + Orthophosphate + NADP+ <=> N-Acetyl-L-glutamate 5-phosphate + NADPH + H+ (R03443, EC 1.2.1.38). Catalysed by N-acetyl-gamma-glutamyl-phosphate reductase: argC (NOCYR_2150).
  L-Ornithine <=> Putrescine. L-Ornithine <=> Putrescine + CO2 (R00670, EC 4.1.1.17). Catalysed by ornithine decarboxylase: odc (NOCYR_3686).
  S-Adenosylmethioninamine + Putrescine <=> Spermidine. S-Adenosylmethioninamine + Putrescine <=> 5'-Methylthioadenosine + Spermidine (R01920, EC 2.5.1.16). Catalysed by spermidine synthase: NOCYR_3687, speE (NOCYR_4108).
  sn-Glycerol 3-phosphate <=> Glycerone phosphate. sn-Glycerol 3-phosphate + NAD+ <=> Glycerone phosphate + NADH + H+ (R00842, EC 1.1.1.94). Catalysed by glycerol-3-phosphate dehydrogenase (NAD(P)+): gpsA (NOCYR_3925).
  sn-Glycerol 3-phosphate <=> Glycerone phosphate. sn-Glycerol 3-phosphate + NADP+ <=> Glycerone phosphate + NADPH + H+ (R00844, EC 1.1.1.94). Catalysed by glycerol-3-phosphate dehydrogenase (NAD(P)+): gpsA.
  sn-Glycerol 3-phosphate <=> Glycerone phosphate. sn-Glycerol 3-phosphate + FAD <=> Glycerone phosphate + FADH2 (R00848, EC 1.1.5.3). Catalysed by glycerol-3-phosphate dehydrogenase: glpD (NOCYR_1037), glpD (NOCYR_1405), glpD (NOCYR_2753).
  sn-Glycerol 3-phosphate <=> 1-Acyl-sn-glycerol 3-phosphate. sn-Glycerol 3-phosphate + Acyl-CoA <=> 1-Acyl-sn-glycerol 3-phosphate + CoA (R00851, EC 2.3.1.15). Catalysed by glycerol-3-phosphate O-acyltransferase: plsB2 (NOCYR_0624).
  D-Ribulose 5-phosphate <=> D-Xylulose 5-phosphate (R01529, EC 5.1.3.1). Catalysed by ribulose-phosphate 3-epimerase: rpe (NOCYR_3489).
  2-Polyprenyl-6-methoxy-1,4-benzoquinone <=> 2-Polyprenyl-3-methyl-6-methoxy-1,4-benzoquinone. 2-Polyprenyl-6-methoxy-1,4-benzoquinone + S-Adenosyl-L-methionine <=> 2-Polyprenyl-3-methyl-6-methoxy-1,4-benzoquinone + S-Adenosyl-L-homocysteine (R08774). Catalysed by demethylmenaquinone methyltransferase / 2-methoxy-6-polyprenyl-1,4-benzoquinol methylase: ubiE.
  D-Fructose 6-phosphate <=> D-Fructose 1,6-bisphosphate. ATP + D-Fructose 6-phosphate <=> ADP + D-Fructose 1,6-bisphosphate (R00756, EC 2.7.1.11). Catalysed by 6-phosphofructokinase 2: NOCYR_2918; ATP-dependent phosphofructokinase / diphosphate-dependent phosphofructokinase: pfkA (NOCYR_3974).
  D-Fructose 1,6-bisphosphate <=> Glycerone phosphate + D-Glyceraldehyde 3-phosphate (R01068, EC 4.1.2.13). Catalysed by fructose-bisphosphate aldolase, class II: fbaA (NOCYR_5230).
  D-Glyceraldehyde 3-phosphate <=> Glycerone phosphate (R01015, EC 5.3.1.1). Catalysed by triosephosphate isomerase (TIM): tpiA (NOCYR_3475).
  D-Glyceraldehyde 3-phosphate <=> 3-Phospho-D-glyceroyl phosphate. D-Glyceraldehyde 3-phosphate + Orthophosphate + NAD+ <=> 3-Phospho-D-glyceroyl phosphate + NADH + H+ (R01061, EC 1.2.1.12). Catalysed by glyceraldehyde 3-phosphate dehydrogenase (phosphorylating): gap (NOCYR_2506), gap (NOCYR_3477).
  D-Glyceraldehyde 3-phosphate + D-Fructose 6-phosphate <=> D-Erythrose 4-phosphate + D-Xylulose 5-phosphate. D-Fructose 6-phosphate + D-Glyceraldehyde 3-phosphate <=> D-Erythrose 4-phosphate + D-Xylulose 5-phosphate (R01067, EC 2.2.1.1). Catalysed by transketolase: tkt (NOCYR_3442).
  D-Glyceraldehyde 3-phosphate + Sedoheptulose 7-phosphate <=> D-Xylulose 5-phosphate + D-Ribose 5-phosphate. Sedoheptulose 7-phosphate + D-Glyceraldehyde 3-phosphate <=> D-Ribose 5-phosphate + D-Xylulose 5-phosphate (R01641, EC 2.2.1.1). Catalysed by transketolase: tkt.
  D-Ribose 5-phosphate <=> 5-Phospho-alpha-D-ribose 1-diphosphate. ATP + D-Ribose 5-phosphate <=> AMP + 5-Phospho-alpha-D-ribose 1-diphosphate (R01049, EC 2.7.6.1). Catalysed by ribose-phosphate pyrophosphokinase: prsA (NOCYR_4668).
  D-Ribose 5-phosphate <=> D-Ribulose 5-phosphate (R01056, EC 5.3.1.6). Catalysed by ribose 5-phosphate isomerase B: rpiB (NOCYR_1338).
  D-Glyceraldehyde 3-phosphate + Sedoheptulose 7-phosphate <=> D-Erythrose 4-phosphate + D-Fructose 6-phosphate. Sedoheptulose 7-phosphate + D-Glyceraldehyde 3-phosphate <=> D-Erythrose 4-phosphate + D-Fructose 6-phosphate (R08575, EC 2.2.1.2). Catalysed by transaldolase: tal (NOCYR_3443).
  D-Fructose 6-phosphate <=> D-Fructose 1,6-bisphosphate. D-Fructose 1,6-bisphosphate + H2O <=> D-Fructose 6-phosphate + Orthophosphate (R00762, EC 3.1.3.11). Catalysed by fructose-1,6-bisphosphatase I / sedoheptulose-1,7-bisphosphatase: cbbF (NOCYR_3240); fructose-1,6-bisphosphatase II: glpX (NOCYR_4563).
  D-Fructose 6-phosphate <=> D-Fructose 1,6-bisphosphate. Diphosphate + D-Fructose 6-phosphate <=> Orthophosphate + D-Fructose 1,6-bisphosphate (R00764, EC 2.7.1.90). Catalysed by ATP-dependent phosphofructokinase / diphosphate-dependent phosphofructokinase: pfkA.
  L-2-Aminoadipate <=> 2-Oxoadipate. L-2-Aminoadipate + 2-Oxoglutarate <=> 2-Oxoadipate + L-Glutamate (R01939, EC 2.6.1.39). Catalysed by 2-aminoadipate transaminase: NOCYR_1035.
  2-Oxoadipate <=> Glutaryl-CoA. 2-Oxoadipate + CoA + NAD+ <=> Glutaryl-CoA + CO2 + NADH + H+ (R01933, EC 1.2.1.-). Catalysed by dihydrolipoyl dehydrogenase: lpd.
  Glutaryl-CoA <=> Crotonoyl-CoA. Glutaryl-CoA + Electron-transferring flavoprotein <=> Crotonoyl-CoA + Reduced electron-transferring flavoprotein + CO2 (R02488, EC 1.3.8.6). Catalysed by glutaryl-CoA dehydrogenase: fadE (NOCYR_4609).
  Indole <=> L-Tryptophan. L-Serine + Indole <=> L-Tryptophan + H2O (R00674, EC 4.2.1.20). Catalysed by tryptophan synthase alpha chain: trpA; tryptophan synthase beta chain: trpB.
  Urea <=> Urea-1-carboxylate. ATP + Urea + HCO3- <=> ADP + Orthophosphate + Urea-1-carboxylate (R00774, EC 6.3.4.6). Catalysed by urea/guanidine carboxylase: NOCYR_0306.
  Urea-1-carboxylate <=> CO2. Urea-1-carboxylate + H2O <=> 2 CO2 + 2 Ammonia (R00005, EC 3.5.1.54). Catalysed by allophanate hydrolase: NOCYR_0305.
  L-Arginine <=> L-Citrulline. L-Arginine + H2O <=> L-Citrulline + Ammonia (R00552, EC 3.5.3.6). Catalysed by arginine deiminase: NOCYR_4697.
  L-Arginine <=> Agmatine. L-Arginine <=> Agmatine + CO2 (R00566, EC 4.1.1.19). Catalysed by arginine decarboxylase: NOCYR_2212.
  Propanoyl-CoA <=> (S)-Methylmalonyl-CoA. ATP + Propanoyl-CoA + HCO3- <=> ADP + Orthophosphate + (S)-Methylmalonyl-CoA (R01859, EC 6.4.1.3). Catalysed by acetyl-CoA/propionyl-CoA/long-chain acyl-CoA carboxylase, biotin carboxylase, biotin carboxyl carrier protein: accC; acetyl-CoA/propionyl-CoA carboxylase carboxyl transferase subunit: pccB1; propionyl-CoA/long-chain acyl-CoA carboxylase carboxyl transferase subunit: pccB (NOCYR_1057).
  Prephenate <=> 3-(4-Hydroxyphenyl)pyruvate. Prephenate + NAD+ <=> 3-(4-Hydroxyphenyl)pyruvate + CO2 + NADH + H+ (R01728, EC 1.3.1.12). Catalysed by prephenate dehydrogenase: NOCYR_0212.
  Isocitrate <=> Oxalosuccinate. Isocitrate + NADP+ <=> Oxalosuccinate + NADPH + H+ (R01899, EC 1.1.1.42). Catalysed by isocitrate dehydrogenase: icd (NOCYR_0982).
  Oxalosuccinate <=> 2-Oxoglutarate. Oxalosuccinate <=> 2-Oxoglutarate + CO2 (R00268, EC 1.1.1.42). Catalysed by isocitrate dehydrogenase: icd.
  (S)-Malate <=> Oxaloacetate. (S)-Malate + Quinone <=> Oxaloacetate + Hydroquinone (R00361, EC 1.1.5.4). Catalysed by malate dehydrogenase (quinone): NOCYR_3807.
  (S)-Malate <=> Fumarate. (S)-Malate <=> Fumarate + H2O (R01082, EC 4.2.1.2). Catalysed by fumarate hydratase, class I: fumA (NOCYR_3382); fumarate hydratase, class II: fumC (NOCYR_4566).
  D-Glucose 1-phosphate <=> alpha-D-Glucose 6-phosphate (R00959, EC 5.4.2.2). Catalysed by phosphoglucomutase: pgm (NOCYR_4165).
  alpha-D-Glucose 6-phosphate <=> beta-D-Glucose 6-phosphate (R02739, EC 5.3.1.9). Catalysed by glucose-6-phosphate isomerase: pgi (NOCYR_4768).
  beta-D-Glucose 6-phosphate <=> D-Glucono-1,5-lactone 6-phosphate. beta-D-Glucose 6-phosphate + NADP+ <=> D-Glucono-1,5-lactone 6-phosphate + NADPH + H+ (R02736, EC 1.1.1.363, 1.1.1.49). Catalysed by glucose-6-phosphate 1-dehydrogenase: zwf (NOCYR_3444).
  D-Glucono-1,5-lactone 6-phosphate <=> 6-Phospho-D-gluconate. D-Glucono-1,5-lactone 6-phosphate + H2O <=> 6-Phospho-D-gluconate (R02035, EC 3.1.1.31). Catalysed by 6-phosphogluconolactonase: pgl (NOCYR_3446).
  6-Phospho-D-gluconate <=> D-Ribulose 5-phosphate. 6-Phospho-D-gluconate + NADP+ <=> D-Ribulose 5-phosphate + CO2 + NADPH + H+ (R01528, EC 1.1.1.44). Catalysed by 6-phosphogluconate dehydrogenase: NOCYR_3052, gnd (NOCYR_5316).
  6-Phospho-D-gluconate <=> D-Ribulose 5-phosphate. 6-Phospho-D-gluconate + NAD+ <=> D-Ribulose 5-phosphate + CO2 + NADH + H+ (R10221, EC 1.1.1.343). Catalysed by 6-phosphogluconate dehydrogenase: NOCYR_3052, gnd.
  beta-D-Glucose 6-phosphate <=> D-Glucono-1,5-lactone 6-phosphate. beta-D-Glucose 6-phosphate + NAD+ <=> D-Glucono-1,5-lactone 6-phosphate + NADH + H+ (R10907, EC 1.1.1.363). Catalysed by glucose-6-phosphate 1-dehydrogenase: zwf.
  alpha-D-Glucose 6-phosphate <=> beta-D-Fructose 6-phosphate (R02740, EC 5.3.1.9). Catalysed by glucose-6-phosphate isomerase: pgi.
  alpha-D-Glucose 6-phosphate <=> D-Fructose 6-phosphate (R13199, EC 5.3.1.9). Catalysed by glucose-6-phosphate isomerase: pgi.
  D-Glucose 1-phosphate <=> D-Glucose 6-phosphate (R08639, EC 5.4.2.2). Catalysed by phosphoglucomutase: pgm.
  D-Glucose 6-phosphate <=> D-Glucose. ATP + D-Glucose <=> ADP + D-Glucose 6-phosphate (R00299, EC 2.7.1.2). Catalysed by glucokinase: NOCYR_1343; glucokinase: NOCYR_1829, NOCYR_4994.
  D-Glucono-1,5-lactone <=> D-Gluconic acid. D-Glucono-1,5-lactone + H2O <=> D-Gluconic acid (R01519, EC 3.1.1.17). Catalysed by gluconolactonase: NOCYR_4197.
  D-Gluconic acid <=> 6-Phospho-D-gluconate. ATP + D-Gluconic acid <=> ADP + 6-Phospho-D-gluconate (R01737, EC 2.7.1.12). Catalysed by gluconokinase: gntK (NOCYR_2193).
  D-Glucose 6-phosphate <=> D-Fructose 6-phosphate (R00771, EC 5.3.1.9). Catalysed by glucose-6-phosphate isomerase: pgi.
  D-Glucose 6-phosphate <=> 1D-myo-Inositol 3-phosphate (R07324, EC 5.5.1.4). Catalysed by myo-inositol-1-phosphate synthase: NOCYR_5437.
  1D-myo-Inositol 3-phosphate <=> myo-Inositol. 1D-myo-Inositol 3-phosphate + H2O <=> myo-Inositol + Orthophosphate (R01187, EC 3.1.3.25). Catalysed by myo-inositol-1(or 4)-monophosphatase: NOCYR_2009, suhB (NOCYR_3653).
  Starch <=> D-Glucose 1-phosphate. Starch + Orthophosphate <=> Amylose + D-Glucose 1-phosphate (R02111, EC 2.4.1.1). Catalysed by glycogen phosphorylase: glgP (NOCYR_1160).
  alpha,alpha-Trehalose <=> D-Glucose. alpha,alpha-Trehalose + H2O <=> 2 D-Glucose (R00010, EC 3.2.1.28). Catalysed by alpha,alpha-trehalase: NOCYR_1464.
  L-Homoserine <=> O-Succinyl-L-homoserine. Succinyl-CoA + L-Homoserine <=> CoA + O-Succinyl-L-homoserine (R01777, EC 2.3.1.46). Catalysed by homoserine O-acetyltransferase/O-succinyltransferase: metX (NOCYR_0980).
  O-Succinyl-L-homoserine <=> Succinate + L-Cystathionine. O-Succinyl-L-homoserine + L-Cysteine <=> L-Cystathionine + Succinate (R03260, EC 2.5.1.48). Catalysed by cystathionine gamma-synthase: metB (NOCYR_4608).
  Succinate <=> Succinyl-CoA. ATP + Succinate + CoA <=> ADP + Orthophosphate + Succinyl-CoA (R00405, EC 6.2.1.5). Catalysed by succinyl-CoA synthetase alpha subunit: sucD (NOCYR_4760); succinyl-CoA synthetase beta subunit: sucC (NOCYR_4761).
  Succinate <=> Fumarate. Quinone + Succinate <=> Hydroquinone + Fumarate (R02164, EC 1.3.5.1). Catalysed by succinate dehydrogenase flavoprotein subunit: sdhA (NOCYR_1012), sdhA (NOCYR_5495); succinate dehydrogenase iron-sulfur subunit: sdhB (NOCYR_1011), frdB (NOCYR_5496); succinate dehydrogenase cytochrome b subunit: sdhC (NOCYR_1014); succinate dehydrogenase membrane anchor subunit: sdhD (NOCYR_1013).
  L-Threonine <=> 2-Oxobutanoate. L-Threonine <=> 2-Oxobutanoate + Ammonia (R00996, EC 4.3.1.19). Catalysed by threonine dehydratase: tdcB, ilvA.
  beta-Citronellol <=> (R)-(+)-Citronellal. beta-Citronellol + NAD+ <=> (R)-(+)-Citronellal + NADH + H+ (R10125, EC 1.1.1.-). Catalysed by citronellol/citronellal dehydrogenase: NOCYR_0172.
  Penicillin <=> Penicilloic acid. Penicillin + H2O <=> Penicilloic acid (R06363, EC 3.5.2.6). Catalysed by beta-lactamase class A: bla (NOCYR_2252), NOCYR_2254.
  Fe-coproporphyrin III <=> Coproporphyrin III. Fe-coproporphyrin III + 2 H+ <=> Coproporphyrin III + Fe2+ (R11329, EC 4.99.1.9). Catalysed by protoporphyrin/coproporphyrin ferrochelatase: hemZ.
  Aminofructose 6-phosphate <=> Iminoerythrose 4-phosphate. Aminofructose 6-phosphate + D-Ribose 5-phosphate <=> Iminoerythrose 4-phosphate + Sedoheptulose 7-phosphate (R06590, EC 2.2.1.1). Catalysed by transketolase: tkt.
  AMP <=> ADP. ATP + AMP <=> 2 ADP (R00127, EC 2.7.4.3). Catalysed by adenylate kinase: adk (NOCYR_0829).
  IMP <=> 1-(5'-Phosphoribosyl)-5-formamido-4-imidazolecarboxamide. IMP + H2O <=> 1-(5'-Phosphoribosyl)-5-formamido-4-imidazolecarboxamide (R01127, EC 3.5.4.10). Catalysed by phosphoribosylaminoimidazolecarboxamide formyltransferase / IMP cyclohydrolase: purH (NOCYR_4756).
  IMP <=> Xanthosine 5'-phosphate. IMP + NAD+ + H2O <=> Xanthosine 5'-phosphate + NADH + H+ (R01130, EC 1.1.1.205). Catalysed by IMP dehydrogenase: guaB (NOCYR_0948), NOCYR_0949.
  Xanthosine 5'-phosphate <=> Xanthine. Xanthosine 5'-phosphate + Diphosphate <=> Xanthine + 5-Phospho-alpha-D-ribose 1-diphosphate (R02142, EC 2.4.2.8). Catalysed by hypoxanthine phosphoribosyltransferase: hpt (NOCYR_0397).
  Xanthosine 5'-phosphate <=> Xanthosine. Xanthosine 5'-phosphate + H2O <=> Xanthosine + Orthophosphate (R02719, EC 3.1.3.5). Catalysed by 5'-nucleotidase: NOCYR_1754; 5'-nucleotidase: nagD (NOCYR_5194).
  Xanthosine <=> Xanthine. Xanthosine + H2O <=> Xanthine + D-Ribose (R02143, EC 3.2.2.1). Catalysed by purine nucleosidase: NOCYR_2644.
  Xanthosine <=> Xanthine. Xanthosine + Orthophosphate <=> Xanthine + alpha-D-Ribose 1-phosphate (R02297, EC 2.4.2.1). Catalysed by purine-nucleoside phosphorylase: NOCYR_1026; purine/pyrimidine-nucleoside phosphorylase: NOCYR_0715.
  Sulfate <=> Adenylyl sulfate. ATP + Sulfate <=> Diphosphate + Adenylyl sulfate (R00529, EC 2.7.7.4). Catalysed by bifunctional enzyme CysN/CysC: cysNC (NOCYR_2533); sulfate adenylyltransferase subunit 1: cysN (NOCYR_1484); sulfate adenylyltransferase subunit 2: cysD (NOCYR_1485), cysD (NOCYR_2534).
  L-Asparagine <=> L-Aspartate. ATP + L-Aspartate + L-Glutamine + H2O <=> AMP + Diphosphate + L-Asparagine + L-Glutamate (R00578, EC 6.3.5.4). Catalysed by asparagine synthase (glutamine-hydrolysing): asnB (NOCYR_1821).
  Ethanol <=> Acetaldehyde. Ethanol + NADP+ <=> Acetaldehyde + NADPH + H+ (R00746, EC 1.1.1.2). Catalysed by alcohol dehydrogenase (NADP+): adhC (NOCYR_5045).
  Ethanol <=> Acetaldehyde. Ethanol + NAD+ <=> Acetaldehyde + NADH + H+ (R00754, EC 1.1.1.1). Catalysed by S-(hydroxymethyl)glutathione dehydrogenase / alcohol dehydrogenase: adhB (NOCYR_1654), NOCYR_3015; alcohol dehydrogenase, propanol-preferring: NOCYR_2743, NOCYR_2925.
  5-Phosphoribosylamine <=> 5-Phospho-alpha-D-ribose 1-diphosphate. 5-Phosphoribosylamine + Diphosphate + L-Glutamate <=> L-Glutamine + 5-Phospho-alpha-D-ribose 1-diphosphate + H2O (R01072, EC 2.4.2.14). Catalysed by amidophosphoribosyltransferase: purF (NOCYR_0592).
  L-Leucine <=> 4-Methyl-2-oxopentanoate. L-Leucine + 2-Oxoglutarate <=> 4-Methyl-2-oxopentanoate + L-Glutamate (R01090, EC 2.6.1.42). Catalysed by branched-chain amino acid aminotransferase: NOCYR_1811.
  Butanoyl-CoA <=> Crotonoyl-CoA. Butanoyl-CoA + FAD <=> FADH2 + Crotonoyl-CoA (R01175, EC 1.3.3.6, 1.3.8.7). Catalysed by acyl-CoA oxidase: NOCYR_2558, NOCYR_3821; acyl-CoA dehydrogenase: conserved protein of unknown function (NOCYR_0013), fadE (NOCYR_0450), NOCYR_2308, fadE26 (NOCYR_2576), NOCYR_2598, fadE (NOCYR_2652), NOCYR_3005, NOCYR_3786, NOCYR_4208, fadE (NOCYR_5176).
  beta-D-Glucose <=> beta-D-Glucose 6-phosphate. ATP + beta-D-Glucose <=> ADP + beta-D-Glucose 6-phosphate (R01600, EC 2.7.1.2). Catalysed by glucokinase: NOCYR_1343; glucokinase: NOCYR_1829, NOCYR_4994.
  beta-D-Glucose <=> beta-D-Glucose 6-phosphate. Polyphosphate + beta-D-Glucose <=> Polyphosphate + beta-D-Glucose 6-phosphate (R02187, EC 2.7.1.63). Catalysed by polyphosphate glucokinase: ppgK (NOCYR_3654).
  Apo-[acyl-carrier protein] <=> Acyl-carrier protein. CoA + Apo-[acyl-carrier protein] <=> Adenosine 3',5'-bisphosphate + Acyl-carrier protein (R01625, EC 2.7.8.7). Catalysed by holo-[acyl-carrier protein] synthase: acpS (NOCYR_1267), NOCYR_4117.
  alpha-D-Glucose <=> alpha-D-Glucose 6-phosphate. ATP + alpha-D-Glucose <=> ADP + alpha-D-Glucose 6-phosphate (R01786, EC 2.7.1.2). Catalysed by glucokinase: NOCYR_1343; glucokinase: NOCYR_1829, NOCYR_4994.
  (S)-3-Hydroxybutanoyl-CoA <=> Acetoacetyl-CoA. (S)-3-Hydroxybutanoyl-CoA + NAD+ <=> Acetoacetyl-CoA + NADH + H+ (R01975, EC 1.1.1.35). Catalysed by 3-hydroxyacyl-CoA dehydrogenase / enoyl-CoA hydratase / 3-hydroxybutyryl-CoA epimerase: NOCYR_0266.
  alpha-D-Glucose <=> alpha-D-Glucose 6-phosphate. Polyphosphate + alpha-D-Glucose <=> Polyphosphate + alpha-D-Glucose 6-phosphate (R02189, EC 2.7.1.63). Catalysed by polyphosphate glucokinase: ppgK.
  N-Acetylornithine <=> N-Acetyl-L-glutamate 5-semialdehyde. N-Acetylornithine + 2-Oxoglutarate <=> N-Acetyl-L-glutamate 5-semialdehyde + L-Glutamate (R02283, EC 2.6.1.11). Catalysed by acetylornithine/N-succinyldiaminopimelate aminotransferase: argD (NOCYR_2153).
  Prunasin <=> Mandelonitrile. Prunasin + H2O <=> Mandelonitrile + D-Glucose (R02558, EC 3.2.1.21). Catalysed by beta-glucosidase: bglB; beta-glucosidase: bglA.
  Long-chain alcohol <=> Wax ester. Long-chain acyl-CoA + Long-chain alcohol <=> CoA + Wax ester (R13459, EC 2.3.1.75). Catalysed by wax synthase / diacylglycerol O-acyltransferase: NOCYR_1599, conserved protein of unknown function, NOCYR_2895, NOCYR_2896, NOCYR_4324.
  (R,R)-Butane-2,3-diol <=> (R)-Acetoin. (R,R)-Butane-2,3-diol + NAD+ <=> (R)-Acetoin + NADH + H+ (R02946, EC 1.1.1.4). Catalysed by (R,R)-butanediol dehydrogenase / meso-butanediol dehydrogenase / diacetyl reductase: NOCYR_3945.
  Prunasin <=> Amygdalin. Prunasin + D-Glucose <=> Amygdalin + H2O (R02985, EC 3.2.1.21). Catalysed by beta-glucosidase: bglB; beta-glucosidase: bglA.
  (S)-3-Hydroxybutanoyl-CoA <=> Crotonoyl-CoA. (S)-3-Hydroxybutanoyl-CoA <=> Crotonoyl-CoA + H2O (R03026, EC 4.2.1.150, 4.2.1.17). Catalysed by enoyl-CoA hydratase: NOCYR_1111, NOCYR_4053; short-chain-enoyl-CoA hydratase: NOCYR_3016; 3-hydroxyacyl-CoA dehydrogenase / enoyl-CoA hydratase / 3-hydroxybutyryl-CoA epimerase: NOCYR_0266.
  (S)-2-Methylbutanoyl-CoA <=> 2-Methylbut-2-enoyl-CoA. (S)-2-Methylbutanoyl-CoA + Acceptor <=> 2-Methylbut-2-enoyl-CoA + Reduced acceptor (R03172, EC 1.3.8.5, 1.3.8.7). Catalysed by acyl-CoA dehydrogenase: conserved protein of unknown function, fadE, NOCYR_2308, fadE26, NOCYR_2598, NOCYR_3005, NOCYR_3786, NOCYR_4208; short-chain 2-methylacyl-CoA dehydrogenase: NOCYR_4822.
  Links (S)-2-Methylbutanoyl-CoA and CoA. (S)-2-Methylbutanoyl-CoA + Enzyme N6-(dihydrolipoyl)lysine <=> CoA + [Dihydrolipoyllysine-residue (2-methylpropanoyl)transferase] S-(2-methylbutanoyl)dihydrolipoyllysine (R03174, EC 2.3.1.168). Catalysed by 2-oxoisovalerate dehydrogenase E2 component (dihydrolipoyl transacylase): pdhC (NOCYR_1092).
  5-Phosphoribosylamine <=> 5'-Phosphoribosylglycinamide. ATP + 5-Phosphoribosylamine + Glycine <=> ADP + Orthophosphate + 5'-Phosphoribosylglycinamide (R04144, EC 6.3.4.13). Catalysed by phosphoribosylamine---glycine ligase: purD (NOCYR_0571).
  5'-Phosphoribosylglycinamide <=> 5'-Phosphoribosyl-N-formylglycinamide. 10-Formyltetrahydrofolate + 5'-Phosphoribosylglycinamide <=> Tetrahydrofolate + 5'-Phosphoribosyl-N-formylglycinamide (R04325, EC 2.1.2.2). Catalysed by phosphoribosylglycinamide formyltransferase 1: purN (NOCYR_4757).
  5'-Phosphoribosyl-N-formylglycinamide <=> 2-(Formamido)-N1-(5'-phosphoribosyl)acetamidine. ATP + 5'-Phosphoribosyl-N-formylglycinamide + L-Glutamine + H2O <=> ADP + Orthophosphate + 2-(Formamido)-N1-(5'-phosphoribosyl)acetamidine + L-Glutamate (R04463, EC 6.3.5.3). Catalysed by phosphoribosylformylglycinamidine synthase subunit PurS: purS (NOCYR_0582); phosphoribosylformylglycinamidine synthase subunit PurQ / glutaminase: purQ; phosphoribosylformylglycinamidine synthase subunit PurL: purL (NOCYR_0586).
  2-(Formamido)-N1-(5'-phosphoribosyl)acetamidine <=> Aminoimidazole ribotide. ATP + 2-(Formamido)-N1-(5'-phosphoribosyl)acetamidine <=> ADP + Orthophosphate + Aminoimidazole ribotide (R04208, EC 6.3.3.1). Catalysed by phosphoribosylformylglycinamidine cyclo-ligase: purM (NOCYR_0593).
  Aminoimidazole ribotide <=> 5-Carboxyamino-1-(5-phospho-D-ribosyl)imidazole. ATP + Aminoimidazole ribotide + HCO3- <=> ADP + Orthophosphate + 5-Carboxyamino-1-(5-phospho-D-ribosyl)imidazole (R07404, EC 6.3.4.18). Catalysed by 5-(carboxyamino)imidazole ribonucleotide synthase: purK (NOCYR_1065).
  5-Carboxyamino-1-(5-phospho-D-ribosyl)imidazole <=> 1-(5-Phospho-D-ribosyl)-5-amino-4-imidazolecarboxylate (R07405, EC 5.4.99.18). Catalysed by 5-(carboxyamino)imidazole ribonucleotide mutase: purE (NOCYR_1066).
  1-(5-Phospho-D-ribosyl)-5-amino-4-imidazolecarboxylate <=> 1-(5'-Phosphoribosyl)-5-amino-4-(N-succinocarboxamide)-imidazole. ATP + 1-(5-Phospho-D-ribosyl)-5-amino-4-imidazolecarboxylate + L-Aspartate <=> ADP + Orthophosphate + 1-(5'-Phosphoribosyl)-5-amino-4-(N-succinocarboxamide)-imidazole (R04591, EC 6.3.2.6). Catalysed by phosphoribosylaminoimidazole-succinocarboxamide synthase: purC (NOCYR_1332).
  1-(5'-Phosphoribosyl)-5-amino-4-(N-succinocarboxamide)-imidazole <=> 1-(5'-Phosphoribosyl)-5-amino-4-imidazolecarboxamide. 1-(5'-Phosphoribosyl)-5-amino-4-(N-succinocarboxamide)-imidazole <=> Fumarate + 1-(5'-Phosphoribosyl)-5-amino-4-imidazolecarboxamide (R04559, EC 4.3.2.2). Catalysed by adenylosuccinate lyase: purB (NOCYR_0575).
  1-(5'-Phosphoribosyl)-5-amino-4-imidazolecarboxamide <=> 1-(5'-Phosphoribosyl)-5-formamido-4-imidazolecarboxamide. 10-Formyltetrahydrofolate + 1-(5'-Phosphoribosyl)-5-amino-4-imidazolecarboxamide <=> Tetrahydrofolate + 1-(5'-Phosphoribosyl)-5-formamido-4-imidazolecarboxamide (R04560, EC 2.1.2.3). Catalysed by phosphoribosylaminoimidazolecarboxamide formyltransferase / IMP cyclohydrolase: purH.
  (2S,3S)-3-Hydroxy-2-methylbutanoyl-CoA <=> 2-Methylacetoacetyl-CoA. (2S,3S)-3-Hydroxy-2-methylbutanoyl-CoA + NAD+ <=> 2-Methylacetoacetyl-CoA + NADH + H+ (R04203, EC 1.1.1.35). Catalysed by 3-hydroxyacyl-CoA dehydrogenase / enoyl-CoA hydratase / 3-hydroxybutyryl-CoA epimerase: NOCYR_0266.
  (2S,3S)-3-Hydroxy-2-methylbutanoyl-CoA <=> 2-Methylbut-2-enoyl-CoA. (2S,3S)-3-Hydroxy-2-methylbutanoyl-CoA <=> 2-Methylbut-2-enoyl-CoA + H2O (R04204, EC 4.2.1.17). Catalysed by enoyl-CoA hydratase: NOCYR_1111, NOCYR_4053; 3-hydroxyacyl-CoA dehydrogenase / enoyl-CoA hydratase / 3-hydroxybutyryl-CoA epimerase: NOCYR_0266.
  2-Octaprenyl-6-methoxy-1,4-benzoquinone <=> 2-Octaprenyl-3-methyl-6-methoxy-1,4-benzoquinone. 2-Octaprenyl-6-methoxy-1,4-benzoquinone + S-Adenosyl-L-methionine <=> 2-Octaprenyl-3-methyl-6-methoxy-1,4-benzoquinone + S-Adenosyl-L-homocysteine (R04990). Catalysed by demethylmenaquinone methyltransferase / 2-methoxy-6-polyprenyl-1,4-benzoquinol methylase: ubiE.
  meso-2,3-Butanediol <=> (S)-Acetoin. meso-2,3-Butanediol + NAD+ <=> (S)-Acetoin + NADH + H+ (R10504, EC 1.1.1.-). Catalysed by (R,R)-butanediol dehydrogenase / meso-butanediol dehydrogenase / diacetyl reductase: NOCYR_3945.
  Very-long-chain acyl-CoA <=> Very-long-chain alpha-carboxyacyl-CoA. ATP + Very-long-chain acyl-CoA + HCO3- <=> ADP + Orthophosphate + Very-long-chain alpha-carboxyacyl-CoA (R13256, EC 6.4.1.-). Catalysed by acetyl-CoA/propionyl-CoA/long-chain acyl-CoA carboxylase, biotin carboxylase, biotin carboxyl carrier protein: accC; long-chain acyl-CoA carboxylase carboxyl transferase subunit: accD4 (NOCYR_0146); propionyl-CoA/long-chain acyl-CoA carboxylase carboxyl transferase subunit: pccB.
  Bilirubin <=> Biliverdin. Bilirubin + Oxidised coenzyme F420-(gamma-Glu)n <=> Biliverdin + Reduced coenzyme F420-(gamma-Glu)n (R12481, EC 1.3.98.-). Catalysed by F420H(2)-dependent biliverdin reductase: NOCYR_3324.
  Links Very-long-chain (3R)-3-hydroxyacyl-[acyl-carrier protein] and Very-long-chain 3-oxoacyl-[acyl-carrier protein]. Very-long-chain (3R)-3-hydroxyacyl-[acyl-carrier protein] + NADP+ <=> Very-long-chain 3-oxoacyl-[acyl-carrier protein] + NADPH + H+ (R13263, EC 1.1.1.-). Catalysed by meromycolic acid 3-oxoacyl-[acyl-carrier protein] reductase: fabG.
  Links Very-long-chain acyl-[acyl-carrier protein] and Very-long-chain trans-2-enoyl-[acyl-carrier protein]. Very-long-chain acyl-[acyl-carrier protein] + NAD+ <=> Very-long-chain trans-2-enoyl-[acyl-carrier protein] + NADH + H+ (R13265, EC 1.3.1.118). Catalysed by meromycolic acid enoyl-[acyl-carrier protein] reductase: inhA.
  Meromycolic acid <=> Meromycoloyl-[acp Pks13]. ATP + Meromycolic acid + Acyl-carrier protein <=> AMP + Diphosphate + Meromycoloyl-[acp Pks13] (R13274, EC 6.2.1.-). Catalysed by fatty acyl-AMP ligase FadD32: fadD32 (NOCYR_0144).
  Trehalose mycolic-beta-ketoester <=> Trehalose monomycolate. Trehalose monomycolate + NADP+ <=> Trehalose mycolic-beta-ketoester + NADPH + H+ (R13276). Catalysed by mycolic acid reductase: NOCYR_1289.
  Trehalose monomycolate <=> Trehalose dimycolate + alpha,alpha-Trehalose. 2 Trehalose monomycolate <=> alpha,alpha-Trehalose + Trehalose dimycolate (R13277, EC 2.3.1.122). Catalysed by diacylglycerol O-acyltransferase / trehalose O-mycolyltransferase / mycolyltransferase Ag85: NOCYR_0137, fbpB, fbpC, NOCYR_0183, NOCYR_0754, NOCYR_0763, NOCYR_1792, NOCYR_2491, NOCYR_2693, NOCYR_2703, NOCYR_4109, fbpC2, NOCYR_4284, NOCYR_4526.
  UDP-glucose <=> D-Glucose 1-phosphate. UTP + D-Glucose 1-phosphate <=> Diphosphate + UDP-glucose (R00289, EC 2.7.7.9). Catalysed by UTP--glucose-1-phosphate uridylyltransferase: NOCYR_1886, NOCYR_4729.
  UDP-glucose <=> Amylose. UDP-glucose + Amylose <=> UDP + Amylose (R00292, EC 2.4.1.11). Catalysed by glycogen synthase: NOCYR_4047.
  Sucrose <=> D-Fructose. Sucrose + H2O <=> D-Fructose + D-Glucose (R00801, EC 3.2.1.20). Catalysed by alpha-glucosidase: aglA (NOCYR_1325).
  UDP-glucose <=> alpha,alpha'-Trehalose 6-phosphate. UDP-glucose + alpha-D-Glucose 6-phosphate <=> UDP + alpha,alpha'-Trehalose 6-phosphate (R02737, EC 2.4.1.15). Catalysed by trehalose 6-phosphate synthase: NOCYR_0565.
  Links UDP-glucose and UDP-6-sulfoquinovose. UDP-glucose + Sulfite <=> UDP-6-sulfoquinovose + H2O (R05775, EC 3.13.1.1). Catalysed by UDP-sulfoquinovose synthase: sqd (NOCYR_2478).
  (S)-3-Methyl-2-oxopentanoic acid + Enzyme N6-(lipoyl)lysine <=> [Dihydrolipoyllysine-residue (2-methylpropanoyl)transferase] S-(2-methylbutanoyl)dihydrolipoyllysine + CO2 (R04225, EC 1.2.4.4). Catalysed by 2-oxoisovalerate dehydrogenase E1 component subunit alpha: pdhA (NOCYR_1090); 2-oxoisovalerate dehydrogenase E1 component subunit beta: pdhB (NOCYR_1091); 2-oxoisovalerate dehydrogenase E1 component: NOCYR_3448.
  Prephytoene diphosphate <=> all-trans-Phytoene + Diphosphate (R07270, EC 2.5.1.32). Catalysed by 15-cis-phytoene synthase: crtB.
  Enzyme N6-(dihydrolipoyl)lysine + NAD+ <=> Enzyme N6-(lipoyl)lysine + NADH + H+ (R07618, EC 1.8.1.4). Catalysed by dihydrolipoyl dehydrogenase: lpd.
  Long-chain acyl-[acyl-carrier protein] + NAD+ <=> Long-chain trans-2-enoyl-[acyl-carrier protein] + NADH + H+ (R13261, EC 1.3.1.118). Catalysed by meromycolic acid enoyl-[acyl-carrier protein] reductase: inhA.

Other genes on the map:
  fabH (NOCYR_1634): 3-oxoacyl-[acyl-carrier-protein] synthase 3 protein 1 (3-oxoacyl-[acyl-carrier-protein] synthase III protein 1) (Beta-ketoacyl-ACP synthase III 1) (KAS III 1) [K11608; EC 2.3.1.301]
  fabH (NOCYR_5108): 3-oxoacyl-(acyl carrier protein) synthase III [K11608; EC 2.3.1.301]
  fabH (NOCYR_5244): 3-oxoacyl-CoA synthase [K11608; EC 2.3.1.301]
  pks13 (NOCYR_0145): POLYKETIDE SYNTHASE PKS13 [K12437]

The pathway described above: Biosynthesis of secondary metabolites - Nocardia cyriacigeorgica
KEGG pathway ncy01110

Modules complete in this genome:
  Valine/isoleucine biosynthesis, pyruvate => valine / 2-oxobutanoate => isoleucine (M00019)
  C10-C20 isoprenoid biosynthesis, bacteria (M00364)
  C10-C20 isoprenoid biosynthesis, archaea (M00365)
  Histidine biosynthesis, PRPP => histidine (M00026)
  Glyoxylate cycle (M00012)
  Pantothenate biosynthesis, valine/L-aspartate => pantothenate (M00119)
  Threonine biosynthesis, aspartate => homoserine => threonine (M00018)
  C5 isoprenoid biosynthesis, non-mevalonate pathway (M00096)
  Lycopene biosynthesis, geranylgeranyl-PP => lycopene (M00097)
  Leucine biosynthesis, 2-oxoisovalerate => 2-oxoisocaproate (M00432)
  Siroheme biosynthesis, glutamyl-tRNA => siroheme (M00846)
  dTDP-L-Rha biosynthesis, Glc-1P => dTDP-L-Rha (M00793)
  PQS (Pseudomonas quinolone signal) degradation, HHQ => PQS => anthranilate (M01066)
